Vitamin B12 metabolism in Streptococcus pneumoniae BS457
Subsystem of AGORA2 Streptococcus pneumoniae BS457, a genome-scale metabolic model of Streptococcus pneumoniae BS457, version 2.01. It holds 11 reactions and 1 gene.

1. adenosylcobyric acid synthase (glutamine-hydrolysing), EC 6.3.5.10
   Adenosyl cobyrinate diamide + 4 ATP + 4 L-glutamine + 4 H2O -> adenosyl-cobyric acid + 4 ADP + 4 L-glutamate + 4 H+ + 4 phosphate  (cytosol)
   Genes: 512768.4.1053.peg

2. Cobinamide adenyltransferase, EC 2.5.1.17
   ATP + Cobinamide + H+ <-> Adenosyl cobinamide + triphosphate(5-)  (cytosol)

3. Adenosyl cobinamide kinase, EC 2.7.1.156
   Adenosyl cobinamide + ATP -> Adenosyl cobinamide phosphate + ADP + H+  (cytosol)

4. Adenosyl cobinamide phosphate guanyltransferase, EC 2.7.1.156
   Adenosyl cobinamide phosphate + GTP + H+ -> Adenosine-GDP-cobinamide + Diphosphate  (cytosol)

5. Adenosylcobalamin 5-phosphate synthase, EC 3.1.3.73
   Adenosine-GDP-cobinamide + N1-(alpha-D-ribosyl)-5,6-dimethylbenzimidazole -> Adenosylcobalamin + GMP + H+  (cytosol)

6. Oxygen Independent coproporphyrinogen-III oxidase, EC 1.3.99.22
   2 S-Adenosyl-L-methionine + Coproporphyrinogen III -> 2 CO2 + 2 5-Deoxyadenosine + 2 L-methionine + Protoporphyrinogen IX  (cytosol)

7. protoporphyrinogen oxidase (anaerobic), EC 1.3.3.4
   3 Fumarate + Protoporphyrinogen IX -> Protoporphyrin + 3 Succinate  (cytosol)

8. alpha-ribazole 5-phosphate phosphatase, EC 3.1.3.-
   N1-(5-Phospho-alpha-D-ribosyl)-5,6-dimethylbenzimidazole + H2O -> phosphate + N1-(alpha-D-ribosyl)-5,6-dimethylbenzimidazole  (cytosol)

9. uroporphyrinogen methyltransferase, EC 2.1.1.107
   2 S-Adenosyl-L-methionine + Uroporphyrinogen III -> 2 S-Adenosyl-L-homocysteine + dihydrosirohydrochlorin + H+  (cytosol)

10. sirohydrochlorin dehydrogenase (NAD), EC 1.3.1.76, 2.1.1.107
   dihydrosirohydrochlorin + NAD+ -> H+ + NADH + sirohydrochlorin  (cytosol)

11. sirohydrochlorin ferrochelatase, EC 2.1.1.107, 1.3.1.76, 4.99.1.4
   Fe2+ + sirohydrochlorin -> 3 H+ + Siroheme  (cytosol)